28026.1097 (emmamglass/ProbioticsAndWomensHealth): Phenylalanine, tyrosine and tryptophan biosynthesis
Organism: Bifidobacterium pseudocatenulatum
17 reactions and 22 genes.
The model file names no subsystems; reactions are grouped by the subsystem or pathway that their identifiers have in BiGG, VMH, KEGG or MetaCyc, so a group may be only a fragment of its pathway.
Gene identifiers with a prefix, such as bks:BBKW_0291, appear to be sequence matches in KEGG and can belong to other species.

1. Dahpsyn-Rxn.N (rxn38069_c), EC 2.5.1.54, 4.1.2.15
   Phosphoenolpyruvate + D-Erythrose4-phosphate + H2O => DAHP + Phosphate  (cytosol)
   Genes: bks:BBKW_0291 or bka:AH68_01550

2. 3-Dehydroquinate-Synthase-Rxn.D (rxn32559_c), EC 4.2.3.4
   DAHP => Phosphate + 5-Dehydroquinate  (cytosol)
   Genes: bpsc:BBPC_0804

3. 3-DEHYDROQUINATE-DEHYDRATASE-RXN (rxn30580_c), EC 4.2.1.10
   5-Dehydroquinate <=> 3-Dehydroshikimate + H2O  (cytosol)
   Genes: bpsc:BBPC_0805

4. Shikimate 5-Dehydrogenase (rxn27110_c), EC 1.1.1.25, 1.1.1.282
   Shikimate + NADP <=> NADPH + H+ + 3-Dehydroshikimate  (cytosol)
   Genes: bpsc:BBPC_0932

5. L-Arogenate hydro-lyase (decarboxylating) (rxn19253_c), EC 4.2.1.51, 4.2.1.91
   Pretyrosine + H+ => L-Phenylalanine + H2O + CO2  (cytosol)
   Genes: bpsc:BBPC_1236 or haa:A5892_18630 or vow:A9237_17550 or bbay:A4V04_08065 or dho:Dia5BBH33_14200 or prag:EKN56_17810 or svc:STVA_04140

6. (1S,2R)-1-C-(Indol-3-Yl)Glycerol 3-Phosphate D-Glyceraldehyde-3-Phosphate-Lyase (rxn33281_c), EC 4.1.2.8, 4.2.1.20
   Indoleglycerol phosphate <=> indol + Glyceraldehyde3-phosphate  (cytosol)
   Genes: bpsc:BBPC_0987 or bpsc:BBPC_0986

7. L-Serine hydro-lyase (adding indoleglycerol-phosphate) (rxn30979_c), EC 4.2.1.122, 4.2.1.20
   L-Serine + indol => L-Tryptophan + H2O  (cytosol)
   Genes: bpsc:BBPC_0987 or bpsc:BBPC_0986

8. ATP:shikimate 3-phosphotransferase (rxn38710_c), EC 2.7.1.71
   ATP + Shikimate <=> ADP + H+ + 3-phosphoshikimate  (cytosol)
   Genes: bpsc:BBPC_0804

9. 3-Phosphoshikimate 1-Carboxyvinyltransferase (rxn33166_c), EC 2.5.1.19
   3-phosphoshikimate + Phosphoenolpyruvate => 5-O--1-Carboxyvinyl-3-phosphoshikimate + Phosphate  (cytosol)
   Genes: bpsc:BBPC_0770

10. Chorismate Synthase (rxn32460_c), EC 4.2.3.5
   5-O--1-Carboxyvinyl-3-phosphoshikimate => Phosphate + Chorismate  (cytosol)
   Genes: bpsc:BBPC_0803

11. Chorismate Mutase (rxn33299_c), EC 5.4.99.5
   Chorismate => Prephenate  (cytosol)
   Genes: bpsc:BBPC_1236 or bpsc:BBPC_1601

12. Prephenate Dehydrogenase (rxn33078_c), EC 1.3.1.12
   Prephenate + NAD => p-hydroxyphenylpyruvate + NADH + CO2  (cytosol)
   Genes: bpsc:BBPC_1235

13. Prephenate Dehydratase (rxn33346_c), EC 4.2.1.51, 4.2.1.91
   H+ + Prephenate => Phenylpyruvate + H2O + CO2  (cytosol)
   Genes: bpsc:BBPC_1236 or haa:A5892_18630 or vow:A9237_17550 or bbay:A4V04_08065 or dho:Dia5BBH33_14200 or prag:EKN56_17810 or svc:STVA_04140

14. ANS (rxn38043_c), EC 4.1.3.27
   L-Glutamine + Chorismate => Anthranilate + Pyruvate + L-Glutamate + H+  (cytosol)
   Genes: bpsc:BBPC_0988

15. ANPRT (rxn38274_c), EC 2.4.2.18
   Anthranilate + PRPP => PPi + H+ + N-5-phosphoribosyl-anthranilate  (cytosol)
   Genes: bpsc:BBPC_1193 or daa:AKL17_1428

16. Pra Isomerase (rxn28082_c), EC 5.3.1.24
   N-5-phosphoribosyl-anthranilate <=> 1-(2-carboxyphenylamino)-1-deoxyribulose 5-phosphate  (cytosol)
   Genes: bpsc:BBPC_0567

17. Chorismate Pyruvate-Lyase (Amino-Accepting; Anthranilate-Forming) (rxn32242_c), EC 4.1.3.27
   NH3 + Chorismate => H2O + Pyruvate + H+ + Anthranilate  (cytosol)
   Genes: bpsc:BBPC_0988